Alanine, aspartate and glutamate metabolism in Bacillus anthracis str. 'Ames Ancestor'
Subsystem of Path2Models BMID000000141590, a genome-scale metabolic model of Bacillus anthracis str. 'Ames Ancestor'. It holds 31 reactions and 27 genes.
The model assigns no subsystems; reactions are grouped by the KEGG pathway of their KEGG reaction, so a group may be only a fragment of its pathway. Arrows are two-way because the pipeline did not curate directions.

- H2O + L-glutamine zwitterion + 5-phosphoribosyl diphosphate ⇌ diphosphate(3-) + 5-phosphonato-D-ribosylaminium(1-) + L-glutamate in the intracellular. 5-phosphoribosylamine:diphosphate phospho-alpha-D-ribosyltransferase (glutamate-amidating) (EC 2.4.2.14), encoded by purF. KEGG R01072.
- H2O + 2 ATP + L-glutamine zwitterion + bicarbonate ⇌ 2 H(+) + carbamoyl phosphate(2-) + 2 ADP + L-glutamate + phosphate in the intracellular. hydrogen-carbonate:L-glutamine amido-ligase (ADP-forming, carbamate-phosphorylating) (EC 6.3.5.5), encoded by carB or GBAA_RS19560. KEGG R00575.
- H(+) + N-carbamoyl-L-aspartate(2-) + phosphate ⇌ carbamoyl phosphate(2-) + L-aspartate(1-) in the intracellular. carbamoyl-phosphate:L-aspartate carbamoyltransferase (EC 2.1.3.2), encoded by pyrB. KEGG R01397.
- H(+) + IMP(2-) + L-aspartate(1-) + GTP ⇌ 2 H(+) + GDP(2-) + N(6)-(1,2-dicarboxylatoethyl)-AMP(4-) + phosphate in the intracellular. IMP:L-aspartate ligase (GDP-forming) (EC 6.3.4.4), encoded by GBAA_RS27860. KEGG R01135.
- AMP + fumarate(2-) ⇌ N(6)-(1,2-dicarboxylatoethyl)-AMP(4-) in the intracellular. N6-(1,2-dicarboxyethyl)AMP AMP-lyase (fumarate-forming) (EC 4.3.2.2), encoded by purB. KEGG R01083.
- H(+) + diphosphate(3-) + AMP + L-asparagine zwitterion ⇌ NH4(+) + ATP + L-aspartate(1-) in the intracellular. L-aspartate:ammonia ligase (AMP-forming) (EC 6.3.1.1, 6.3.5.4), encoded by asnA or asnB or ansA or asnB or asnB or ansA. KEGG R00483.
- H2O + ATP + L-glutamine zwitterion + L-aspartate(1-) ⇌ H(+) + diphosphate(3-) + AMP + L-asparagine zwitterion + L-glutamate in the intracellular. L-aspartate:L-glutamine amido-ligase (AMP-forming) (EC 6.3.5.4), encoded by asnB or asnB or asnB or ansA or asnA or ansA or GBAA_RS02855. KEGG R00578.
- NH4(+) + L-aspartate(1-) ⇌ L-asparagine zwitterion + H2O in the intracellular. L-Asparagine amidohydrolase (EC 3.5.1.1, 3.5.1.38, 3.5.5.4), encoded by ansA or ansA or asnB or asnB or asnA or asnB. KEGG R00485.
- oxaloacetate + L-glutamate ⇌ 2-oxoglutarate + L-aspartate(1-) in the intracellular. L-Aspartate:2-oxoglutarate aminotransferase (EC 2.6.1.1), encoded by aspB. KEGG R00355.
- H(+) + 2-oxoglutarate + L-glutamine zwitterion + NADPH ⇌ NADP(+) + 2 L-glutamate in the intracellular. L-Glutamate:NADP+ oxidoreductase (transaminating) (EC 1.4.1.13), encoded by GBAA_RS02855 or gudB or aspB or asnB or asnB or asnB. KEGG R00114.
- H(+) + NADH(2-) + 2-oxoglutarate + L-glutamine zwitterion ⇌ NAD(+) + 2 L-glutamate in the intracellular. L-glutamate:NAD+ oxidoreductase (transaminating) (EC 1.4.1.14), encoded by GBAA_RS02855 or gudB or aspB or asnB or asnB or asnB. KEGG R00093.
- H2O + NAD(+) + L-glutamate ⇌ H(+) + NADH(2-) + NH4(+) + 2-oxoglutarate in the intracellular. L-glutamate:NAD+ oxidoreductase (deaminating) (EC 1.4.1.2, 1.4.1.3, 1.4.1.4), encoded by gudB or GBAA_RS02855 or aspB. KEGG R00243.
- 4-oxobutanoate + L-glutamate ⇌ 4-aminobutanoate + 2-oxoglutarate in the intracellular. 4-aminobutanoate:2-oxoglutarate aminotransferase (EC 2.6.1.19), encoded by gabT. KEGG R01648.
- 4-oxobutanoate + L-alanine zwitterion ⇌ 4-aminobutanoate + pyruvate in the intracellular. 4-aminobutyrate transaminase (pyruvate dependent) (EC 2.6.1.-, 2.6.1.96), encoded by gabT. KEGG R10178.
- H2O + L-alanine zwitterion + NAD(+) ⇌ H(+) + NADH(2-) + NH4(+) + pyruvate in the intracellular. L-Alanine:NAD+ oxidoreductase (deaminating) (EC 1.4.1.1), encoded by ald or ald. KEGG R00396.
- 2 H(+) + NADH(2-) + succinate(2-) ⇌ 4-oxobutanoate + H2O + NAD(+) in the intracellular. Succinate-semialdehyde:NAD+ oxidoreductase (EC 1.2.1.16, 1.2.1.24), encoded by gabD. KEGG R00713.
- 2 H2O + (S)-1-pyrroline-5-carboxylate + NAD(+) ⇌ H(+) + NADH(2-) + L-glutamate in the intracellular. (S)-1-pyrroline-5-carboxylate:NAD+ oxidoreductase (EC 1.5.1.-, 1.5.1.12), encoded by pruA. KEGG R00707.
- H(+) + L-glutamine zwitterion + ADP + phosphate ⇌ NH4(+) + ATP + L-glutamate in the intracellular. L-Glutamate:ammonia ligase (ADP-forming) (EC 6.3.1.2), encoded by glnA or glsA or glsA. KEGG R00253.
- H2O + L-glutamine zwitterion ⇌ NH4(+) + L-glutamate in the intracellular. L-Glutamine amidohydrolase (EC 1.4.1.13, 1.4.7.1, 3.5.1.2, 3.5.1.38, 4.3.3.6, 6.3.5.4, 6.3.5.5), encoded by glsA or glsA or glnA. KEGG R00256.
- 2 H2O + (S)-1-pyrroline-5-carboxylate + NADP(+) ⇌ H(+) + NADPH + L-glutamate in the intracellular. (S)-1-pyrroline-5-carboxylate:NADP+ oxidoreductase (EC 1.5.1.12), encoded by pruA. KEGG R00708.
- L-glutamine zwitterion + beta-D-fructofuranose 6-phosphate(2-) ⇌ 2-ammonio-2-deoxy-D-glucopyranose 6-phosphate(1-) + L-glutamate in the intracellular. L-glutamine:D-fructose-6-phosphate isomerase (deaminating) (EC 2.6.1.16), encoded by glmS or nagB. KEGG R00768.
- H2O + NADP(+) + L-glutamate ⇌ H(+) + NH4(+) + 2-oxoglutarate + NADPH in the intracellular. L-Glutamate:NADP+ oxidoreductase (deaminating) (EC 1.4.1.13, 1.4.1.2, 1.4.1.3, 1.4.1.4), encoded by GBAA_RS02855 or gudB or aspB. KEGG R00248.
- pyruvate + L-glutamate ⇌ 2-oxoglutarate + L-alanine zwitterion in the intracellular. L-Alanine:2-oxoglutarate aminotransferase (EC 2.6.1.2), encoded by ald or ald or aspB. KEGG R00258.
- pyruvate + glycine ⇌ L-alanine zwitterion + glyoxylate in the intracellular. L-Alanine:glyoxylate aminotransferase (EC 2.6.1.44), encoded by ald or ald. KEGG R00369.
- pyruvate + L-aspartate(1-) ⇌ L-alanine zwitterion + oxaloacetate in the intracellular. L-alanine:oxaloacetate aminotransferase (EC 2.6.1.12), encoded by ald or ald. KEGG R00400.
- H2O + dioxygen + L-aspartate(1-) ⇌ NH4(+) + hydrogen peroxide + oxaloacetate in the intracellular. L-Aspartic acid:oxygen oxidoreductase (deaminating) (EC 1.4.3.15, 1.4.3.16, 1.4.3.2), encoded by nadB. KEGG R00357.
- NH4(+) + fumarate(2-) ⇌ L-aspartate(1-) in the intracellular. L-Aspartate ammonia-lyase (EC 3.5.1.38, 4.3.1.1), encoded by aspA or aspA or aspA. KEGG R00490.
- D-aspartate(1-) ⇌ L-aspartate(1-) in the intracellular. aspartate racemase (EC 5.1.1.13), encoded by GBAA_RS11050 or GBAA_RS13045 or GBAA_RS24315. KEGG R00491.
- H(+) + diphosphate(3-) + AMP + (N(omega)-L-arginino)succinate(1-) ⇌ L-citrulline zwitterion + ATP + L-aspartate(1-) in the intracellular. L-Citrulline:L-aspartate ligase (AMP-forming) (EC 6.3.4.5), encoded by GBAA_RS23700. KEGG R01954.
- 2 H(+) + succinate(2-) + NADPH ⇌ 4-oxobutanoate + H2O + NADP(+) in the intracellular. Succinate-semialdehyde:NADP+ oxidoreductase (EC 1.2.1.16, 1.2.1.79), encoded by gabD. KEGG R00714.
- L-argininium(1+) + fumarate(2-) ⇌ (N(omega)-L-arginino)succinate(1-) in the intracellular. 2-(Nomega-L-arginino)succinate arginine-lyase (fumarate-forming) (EC 4.3.2.1), encoded by argH or argH. KEGG R01086.

Genes: purF, purB, GBAA_RS27860, carB, GBAA_RS19560, pyrB, asnA, asnB, ansA, GBAA_RS02855, GBAA_RS11050, GBAA_RS13045, GBAA_RS24315, nadB, aspB, GBAA_RS23700, aspA, argH, ald, gabD, gudB, gabT, glnA, glsA, pruA, glmS, nagB